Riboflavin metabolism in Saccharomyces cerevisiae S288C
Subsystem of iFF708 (Sophlechim/Modelagem-in-silico-de-plataformas-microbianas-em-escala-gen-mica), a genome-scale metabolic model of Saccharomyces cerevisiae S288C. It holds 11 reactions and 6 genes.

1. Riboflavin kinase (FMN1_2), EC 2.7.1.26
   ATP_C10H16N5O13P3 + riboflavin_C17H20N4O6 => ADP_C10H15N5O10P2 + FMN_C17H21N4O9P  (mitochondrion)
   Genes: FMN1 [YDR236C]

2. FAD synthetase (U80_), EC 2.7.7.2
   ATP_C10H16N5O13P3 + FMN_C17H21N4O9P => FAD_C27H33N9O15P2 + diphosphate_H4O7P2  (mitochondrion)

3. 3,4-dihydroxy-2-butanone-4-phosphate synthase (U79_)
   D-ribulose 5-phosphate_C5H11O8P => formate_CH2O2 + 3,4-dihydroxy-2-butanone 4-phosphate_C4H9O6P  (cytosol)

4. Riboflavin synthase alpha chain (RIB5), EC 2.5.1.9
   3,4-dihydroxy-2-butanone 4-phosphate_C4H9O6P + 4-(1-D-ribitylamino)-5-amino-2,6-dihydroxypyrimidine_C9H16N4O6 => phosphate_H3O4P + 6,7-dimethyl-8-(1-D-ribityl)lumazine_C13H18N4O6  (cytosol)
   Genes: RIB5 [YBR256C]

5. GTP cyclohydrolase-2 (RIB1), EC 3.5.4.25
   GTP_C10H16N5O14P3 => 2,5-diamino-6-hydroxy-4-(5'-phosphoribosylamino)-pyrimidine_C9H16N5O8P + diphosphate_H4O7P2 + formate_CH2O2  (cytosol)
   Genes: RIB1 [YBL033C]

6. 5-amino-6-(5-phosphoribosylamino)uracil reductase (RIB7_1), EC 1.1.1.193
   2,5-diamino-6-hydroxy-4-(5'-phosphoribosylamino)-pyrimidine_C9H16N5O8P => NH3_H3N + 5-amino-6-(5-phosphoribosylamino)uracil_C9H15N4O9P  (cytosol)
   Genes: RIB7 [YBR153W]

7. 5-amino-6-(5-phosphoribosylamino)uracil reductase (RIB7_2), EC 1.1.1.193
   NADPH_C21H30N7O17P3 + 5-amino-6-(5-phosphoribosylamino)uracil_C9H15N4O9P => 5-amino-6-(5'-phosphoribitylamino)uracil_C9H17N4O9P + NADP(+)_C21H28N7O17P3  (cytosol)
   Genes: RIB7 [YBR153W]

8. Pyrimidine phosphatase (U78_)
   5-amino-6-(5'-phosphoribitylamino)uracil_C9H17N4O9P => phosphate_H3O4P + 4-(1-D-ribitylamino)-5-amino-2,6-dihydroxypyrimidine_C9H16N4O6  (cytosol)

9. Riboflavin kinase (FMN1_1), EC 2.7.1.26
   riboflavin_C17H20N4O6 + ATP_C10H16N5O13P3 => ADP_C10H15N5O10P2 + FMN_C17H21N4O9P  (cytosol)
   Genes: FMN1 [YDR236C]

10. FAD synthetase (FAD1), EC 2.7.7.2
   ATP_C10H16N5O13P3 + FMN_C17H21N4O9P => diphosphate_H4O7P2 + FAD_C27H33N9O15P2  (cytosol)
   Genes: FAD1 [YDL045C]

11. Acid phosphatase PHO11 (PHO11), EC 3.1.3.2
   FMN_C17H21N4O9P => riboflavin_C17H20N4O6 + phosphate_H3O4P  (cytosol)
   Genes: PHO11 [YAR071W]